One subsystem of AU3 (SystemsBioinformatics/pub-data), a genome-scale metabolic model of Lactiplantibacillus plantarum WCFS1: 6 reactions and 10 genes.

1. L-Cysteate:2-oxoglutarate aminotransferase, EC 2.6.1.1
   L-Cysteate + 2-Oxoglutarate <=> 3-Sulfopyruvate + L-Glutamate  (cytosol)
   Genes: lp_1739

2. Aspartate transaminase, EC 2.6.1.1
   L-Aspartate + 2-Oxoglutarate <=> L-Glutamate + Oxaloacetate  (cytosol)
   Genes: (lp_2684) or (lp_1739) or (lp_1280) or (lp_0710) or (lp_0874) or (lp_0339) or (lp_2057)

3. Histidinol-phosphate transaminase, EC 2.6.1.9
   3-(Imidazol-4-yl)-2-oxopropyl phosphate + L-Glutamate => L-Histidinol phosphate + 2-Oxoglutarate  (cytosol)
   Genes: lp_2551

4. 3-sulfino-alanine transaminase (irreversible), EC 2.6.1.1
   H+ + 3-Sulfino-L-alanine + 2-Oxoglutarate => L-Glutamate + 3-Sulfinopyruvate  (cytosol)
   Genes: lp_1739

5. Phenylalanine transaminase, EC 2.6.1.1, 2.6.1.5, 2.6.1.57
   2-Oxoglutarate + L-Phenylalanine <=> Phenylpyruvate + L-Glutamate  (cytosol)
   Genes: (lp_1739) or (lp_2551) or (lp_2557) or (lp_2684) or (lp_1280) or (lp_0874) or (lp_0339) or (lp_2057) or (lp_2390)

6. Methionine transaminase, EC 2.6.1.5, 2.6.1.57
   4-Methylthio-2-oxobutanoate + L-Glutamate <=> H+ + 2-Oxoglutarate + L-Methionine  (cytosol)
   Genes: lp_1280

Subsystem: map00401